model_r1 (LabFisUFV/lista-GEM): Biosynthesis of unsaturated fatty acids
Organism: an organism or community that the file does not name
69 reactions and 12 genes.

1. acetyl-CoA C-acyltransferase (palmitoyl-CoA) (r_0100), EC 2.3.1.16
   3-oxooctadecanoyl-CoA + CoA → acetyl-CoA + palmitoyl-CoA  (peroxisome)
   Genes: ODQ76795.1 or ODQ70042.1 or ODQ74452.1 or ODQ76795.1 or ODQ70042.1 or ODQ73140.1 or ODQ74452.1 or ODQ76795.1
   Note: Included by getModelFromHomology

2. acyl-CoA oxidase (hexadecanoyl-CoA) (r_0123), EC 1.3.3.6
   oxygen + palmitoyl-CoA → hexadec-2-enoyl-CoA + hydrogen peroxide  (peroxisome)
   Genes: ODQ73567.1
   Note: Included by getModelFromHomology

3. acetyl-CoA C-acyltransferase (tetracosanoyl-CoA) (r_0101), EC 2.3.1.16
   3-oxohexacosanoyl-CoA + CoA → acetyl-CoA + tetracosanoyl-CoA  (peroxisome)
   Genes: ODQ76795.1 or ODQ70042.1 or ODQ74452.1 or ODQ76795.1 or ODQ70042.1 or ODQ73140.1 or ODQ74452.1 or ODQ76795.1
   Note: Included by getModelFromHomology

4. acyl-CoA oxidase (tetracosanoyl-CoA) (r_2241), EC 1.3.3.6
   oxygen + tetracosanoyl-CoA → hydrogen peroxide + trans-tetracos-2-enoyl-CoA  (peroxisome)
   Genes: ODQ73567.1
   Note: Included by getModelFromHomology

5. acetyl-CoA C-acyltransferase (myristoyl-CoA) (r_0102), EC 2.3.1.16
   3-oxopalmitoyl-CoA + CoA → acetyl-CoA + myristoyl-CoA  (peroxisome)
   Genes: ODQ76795.1 or ODQ70042.1 or ODQ74452.1 or ODQ76795.1 or ODQ70042.1 or ODQ73140.1 or ODQ74452.1 or ODQ76795.1
   Note: Included by getModelFromHomology

6. acyl-CoA oxidase (tetradecanoyl-CoA) (r_0125), EC 1.3.3.6
   myristoyl-CoA + oxygen → hydrogen peroxide + trans-tetradec-2-enoyl-CoA  (peroxisome)
   Genes: ODQ73567.1
   Note: Included by getModelFromHomology

7. acetyl-CoA C-acyltransferase (lauroyl-CoA) (r_0105), EC 2.3.1.16
   3-oxotetradecanoyl-CoA + CoA → acetyl-CoA + lauroyl-CoA  (peroxisome)
   Genes: ODQ76795.1 or ODQ70042.1 or ODQ74452.1 or ODQ76795.1 or ODQ70042.1 or ODQ73140.1 or ODQ74452.1 or ODQ76795.1
   Note: Included by getModelFromHomology

8. acyl-CoA oxidase (dodecanoyl-CoA) (r_0121), EC 1.3.3.6
   lauroyl-CoA + oxygen → hydrogen peroxide + trans-dodec-2-enoyl-CoA  (peroxisome)
   Genes: ODQ73567.1
   Note: Included by getModelFromHomology

9. acetyl-CoA C-acyltransferase (octanoyl-CoA) (r_0106), EC 2.3.1.16
   3-oxodecanoyl-CoA + CoA → acetyl-CoA + octanoyl-CoA  (peroxisome)
   Genes: ODQ76795.1 or ODQ70042.1 or ODQ74452.1 or ODQ76795.1 or ODQ70042.1 or ODQ73140.1 or ODQ74452.1 or ODQ76795.1
   Note: Included by getModelFromHomology

10. acyl-CoA oxidase (octanoyl-CoA) (r_2238), EC 1.3.3.6
   octanoyl-CoA + oxygen → hydrogen peroxide + trans-oct-2-enoyl-CoA  (peroxisome)
   Genes: ODQ73567.1
   Note: Included by getModelFromHomology

11. acetyl-CoA C-acyltransferase (decanoyl-CoA) (r_0107), EC 2.3.1.16
   3-oxolauroyl-CoA + CoA → acetyl-CoA + decanoyl-CoA  (peroxisome)
   Genes: ODQ76795.1 or ODQ70042.1 or ODQ74452.1 or ODQ76795.1 or ODQ70042.1 or ODQ73140.1 or ODQ74452.1 or ODQ76795.1
   Note: Included by getModelFromHomology

12. acyl-CoA oxidase (decanoyl-CoA) (r_0120), EC 1.3.3.6
   decanoyl-CoA + oxygen → hydrogen peroxide + trans-dec-2-enoyl-CoA  (peroxisome)
   Genes: ODQ73567.1
   Note: Included by getModelFromHomology

13. peroxisomal acyl-CoA thioesterase (r_0844), EC 3.1.2.2
   decanoyl-CoA + H2O → CoA + H+ + decanoate  (peroxisome)
   Genes: ODQ69072.1
   Note: Identified from homology to Yarrowia lipolytica

14. acyl-CoA oxidase (hexacosanoyl-CoA) (r_0122), EC 1.3.3.6
   hexacosanoyl-CoA + oxygen → hydrogen peroxide + trans-hexacos-2-enoyl-CoA  (peroxisome)
   Genes: ODQ73567.1
   Note: Included by getModelFromHomology

15. elongase I (3-oxotetradecanoyl-CoA) (r_2154), EC 2.3.1.199
   lauroyl-CoA + malonyl-CoA + H+ → CO2 + CoA + 3-oxotetradecanoyl-CoA  (endoplasmic reticulum membrane)
   Genes: ODQ72067.1
   Note: Included by getModelFromHomology

16. B-ketoacyl-CoA reductase ((S)-3-hydroxytetradecanoyl-CoA) (r_2161), EC 1.1.1.330
   H+ + 3-oxotetradecanoyl-CoA + NADPH → NADP(+) + (S)-3-hydroxytetradecanoyl-CoA  (endoplasmic reticulum membrane)
   Genes: ODQ71577.1
   Note: Included by getModelFromHomology

17. B-hydroxyacyl-CoA dehydratase (trans-tetradec-2-enoyl-CoA) (r_2168), EC 4.2.1.134
   (S)-3-hydroxytetradecanoyl-CoA ⇌ H2O + trans-tetradec-2-enoyl-CoA  (endoplasmic reticulum membrane)
   Genes: ODQ76563.1
   Note: Included by getModelFromHomology

18. trans-2-enoyl-CoA reductase (n-C14:0CoA) (r_2175), EC 1.3.1.93
   H+ + NADPH + trans-tetradec-2-enoyl-CoA → myristoyl-CoA + NADP(+)  (endoplasmic reticulum membrane)
   Genes: ODQ71255.1 or ODQ72730.1
   Note: Included by getModelFromHomology

19. elongase I (3-oxopalmitoyl-CoA) (r_2155), EC 2.3.1.199
   malonyl-CoA + H+ + myristoyl-CoA → CO2 + CoA + 3-oxopalmitoyl-CoA  (endoplasmic reticulum membrane)
   Genes: ODQ72067.1
   Note: Included by getModelFromHomology

20. B-ketoacyl-CoA reductase ((S)-3-hydroxypalmitoyl-CoA) (r_2162), EC 1.1.1.330
   H+ + 3-oxopalmitoyl-CoA + NADPH → NADP(+) + (S)-3-hydroxypalmitoyl-CoA  (endoplasmic reticulum membrane)
   Genes: ODQ71577.1
   Note: Included by getModelFromHomology

21. B-hydroxyacyl-CoA dehydratase (trans-hexadec-2-enoyl-CoA) (r_2169), EC 4.2.1.134
   (S)-3-hydroxypalmitoyl-CoA ⇌ H2O + trans-hexadec-2-enoyl-CoA  (endoplasmic reticulum membrane)
   Genes: ODQ76563.1
   Note: Included by getModelFromHomology

22. trans-2-enoyl-CoA reductase (n-C16:0CoA) (r_2176), EC 1.3.1.93
   H+ + NADPH + trans-hexadec-2-enoyl-CoA → palmitoyl-CoA + NADP(+)  (endoplasmic reticulum membrane)
   Genes: ODQ71255.1 or ODQ72730.1
   Note: Included by getModelFromHomology

23. elongase II (3-oxooctadecanoyl-CoA) (r_2156), EC 2.3.1.199
   malonyl-CoA + H+ + palmitoyl-CoA → CO2 + CoA + 3-oxooctadecanoyl-CoA  (endoplasmic reticulum membrane)
   Genes: ODQ72067.1
   Note: Included by getModelFromHomology

24. B-ketoacyl-CoA reductase (3-hydroxyoctadecanoyl-CoA) (r_2163), EC 1.1.1.330
   H+ + 3-oxooctadecanoyl-CoA + NADPH → NADP(+) + 3-hydroxyoctadecanoyl-CoA  (endoplasmic reticulum membrane)
   Genes: ODQ71577.1
   Note: Included by getModelFromHomology

25. B-hydroxyacyl-CoA dehydratase (trans-octadec-2-enoyl-CoA) (r_2170), EC 4.2.1.134
   3-hydroxyoctadecanoyl-CoA ⇌ H2O + trans-octadec-2-enoyl-CoA  (endoplasmic reticulum membrane)
   Genes: ODQ76563.1
   Note: Included by getModelFromHomology

26. trans-2-enoyl-CoA reductase (n-C18:0CoA) (r_2177), EC 1.3.1.93
   H+ + NADPH + trans-octadec-2-enoyl-CoA → stearoyl-CoA + NADP(+)  (endoplasmic reticulum membrane)
   Genes: ODQ71255.1 or ODQ72730.1
   Note: Included by getModelFromHomology

27. elongase II or III (3-oxoicosanoyl-CoA) (r_2157), EC 2.3.1.199
   malonyl-CoA + H+ + stearoyl-CoA → CO2 + CoA + 3-oxoicosanoyl-CoA  (endoplasmic reticulum membrane)
   Genes: ODQ72067.1
   Note: Included by getModelFromHomology

28. B-ketoacyl-CoA reductase (3-hydroxyicosanoyl-CoA) (r_2164), EC 1.1.1.330
   H+ + 3-oxoicosanoyl-CoA + NADPH → NADP(+) + 3-hydroxyicosanoyl-CoA  (endoplasmic reticulum membrane)
   Genes: ODQ71577.1
   Note: Included by getModelFromHomology

29. B-hydroxyacyl-CoA dehydratase (trans-icos-2-enoyl-CoA) (r_2171), EC 4.2.1.134
   3-hydroxyicosanoyl-CoA ⇌ H2O + trans-icos-2-enoyl-CoA  (endoplasmic reticulum membrane)
   Genes: ODQ76563.1
   Note: Included by getModelFromHomology

30. trans-2-enoyl-CoA reductase (n-C20:0CoA) (r_2178), EC 1.3.1.93
   H+ + NADPH + trans-icos-2-enoyl-CoA → icosanoyl-CoA + NADP(+)  (endoplasmic reticulum membrane)
   Genes: ODQ71255.1 or ODQ72730.1
   Note: Included by getModelFromHomology

31. elongase II or III (3-oxodocosanoyl-CoA) (r_2158), EC 2.3.1.199
   malonyl-CoA + H+ + icosanoyl-CoA → CO2 + CoA + 3-oxodocosanoyl-CoA  (endoplasmic reticulum membrane)
   Genes: ODQ72067.1
   Note: Included by getModelFromHomology

32. B-ketoacyl-CoA reductase (3-hydroxydocosanoyl-CoA) (r_2165), EC 1.1.1.330
   H+ + 3-oxodocosanoyl-CoA + NADPH → NADP(+) + 3-hydroxydocosanoyl-CoA  (endoplasmic reticulum membrane)
   Genes: ODQ71577.1
   Note: Included by getModelFromHomology

33. B-hydroxyacyl-CoA dehydratase (trans-docos-2-enoyl-CoA) (r_2172), EC 4.2.1.134
   3-hydroxydocosanoyl-CoA ⇌ H2O + trans-docos-2-enoyl-CoA  (endoplasmic reticulum membrane)
   Genes: ODQ76563.1
   Note: Included by getModelFromHomology

34. trans-2-enoyl-CoA reductase (n-C22:0CoA) (r_2179), EC 1.3.1.93
   H+ + NADPH + trans-docos-2-enoyl-CoA → docosanoyl-CoA + NADP(+)  (endoplasmic reticulum membrane)
   Genes: ODQ71255.1 or ODQ72730.1
   Note: Included by getModelFromHomology

35. elongase II or III (3-oxotetracosanoyl-CoA) (r_2159), EC 2.3.1.199
   malonyl-CoA + H+ + docosanoyl-CoA → CO2 + CoA + 3-oxotetracosanoyl-CoA  (endoplasmic reticulum membrane)
   Genes: ODQ72067.1
   Note: Included by getModelFromHomology

36. B-ketoacyl-CoA reductase (3-hydroxytetracosanoyl-CoA) (r_2166), EC 1.1.1.330
   H+ + 3-oxotetracosanoyl-CoA + NADPH → NADP(+) + 3-hydroxytetracosanoyl-CoA  (endoplasmic reticulum membrane)
   Genes: ODQ71577.1
   Note: Included by getModelFromHomology

37. B-hydroxyacyl-CoA dehydratase (trans-tetracos-2-enoyl-CoA) (r_2173), EC 4.2.1.134
   3-hydroxytetracosanoyl-CoA ⇌ H2O + trans-tetracos-2-enoyl-CoA  (endoplasmic reticulum membrane)
   Genes: ODQ76563.1
   Note: Included by getModelFromHomology

38. trans-2-enoyl-CoA reductase (n-C24:0CoA) (r_2180), EC 1.3.1.93
   H+ + NADPH + trans-tetracos-2-enoyl-CoA → tetracosanoyl-CoA + NADP(+)  (endoplasmic reticulum membrane)
   Genes: ODQ71255.1 or ODQ72730.1
   Note: Included by getModelFromHomology

39. elongase III (3-oxohexacosanoyl-CoA) (r_2160), EC 2.3.1.199
   malonyl-CoA + H+ + tetracosanoyl-CoA → CO2 + CoA + 3-oxohexacosanoyl-CoA  (endoplasmic reticulum membrane)
   Genes: ODQ72067.1
   Note: Included by getModelFromHomology

40. B-ketoacyl-CoA reductase ((S)-3-hydroxyhexacosanoyl-CoA) (r_2167), EC 1.1.1.330
   H+ + 3-oxohexacosanoyl-CoA + NADPH → NADP(+) + (S)-3-hydroxyhexacosanoyl-CoA  (endoplasmic reticulum membrane)
   Genes: ODQ71577.1
   Note: Included by getModelFromHomology

41. B-hydroxyacyl-CoA dehydratase (trans-hexacos-2-enoyl-CoA) (r_2174), EC 4.2.1.134
   (S)-3-hydroxyhexacosanoyl-CoA ⇌ H2O + trans-hexacos-2-enoyl-CoA  (endoplasmic reticulum membrane)
   Genes: ODQ76563.1
   Note: Included by getModelFromHomology

42. trans-2-enoyl-CoA reductase (n-C26:0CoA) (r_2181), EC 1.3.1.93
   H+ + NADPH + trans-hexacos-2-enoyl-CoA → NADP(+) + hexacosanoyl-CoA  (endoplasmic reticulum membrane)
   Genes: ODQ71255.1 or ODQ72730.1
   Note: Included by getModelFromHomology

43. stearoyl-CoA desaturase (n-C18:0CoA -> n-C18:1CoA), ER membrane (r_2183), EC 1.14.19.1
   H+ + stearoyl-CoA + oxygen + NADH → 2 H2O + NAD + oleoyl-CoA  (endoplasmic reticulum membrane)
   Genes: ODQ73471.1
   Note: Included by getModelFromHomology

44. palmitoyl-CoA desaturase (n-C16:0CoA -> n-C16:1CoA), ER membrane (r_2182), EC 1.14.19.1
   H+ + palmitoyl-CoA + oxygen + NADH → 2 H2O + palmitoleoyl-CoA(4-) + NAD  (endoplasmic reticulum membrane)
   Genes: ODQ73471.1
   Note: Included by getModelFromHomology

45. acyl-CoA oxidase (palmitoleoyl-CoA) (r_2242), EC 1.3.3.6
   oxygen + palmitoleoyl-CoA(4-) → hydrogen peroxide + trans-2,cis-9-hexadecadienoyl-CoA  (peroxisome)
   Genes: ODQ73567.1
   Note: Included by getModelFromHomology

46. acyl-CoA oxidase (oleoyl-CoA) (r_2245), EC 1.3.3.6
   oleoyl-CoA + oxygen → hydrogen peroxide + trans-2,cis-9-octadecadienoyl-CoA  (peroxisome)
   Genes: ODQ73567.1
   Note: Included by getModelFromHomology

47. acetyl-CoA C-acyltransferase (acetyl-CoA) (r_2283), EC 2.3.1.16
   CoA + acetoacetyl-CoA → 2 acetyl-CoA  (peroxisome)
   Genes: ODQ76795.1 or ODQ70042.1 or ODQ74452.1 or ODQ76795.1 or ODQ70042.1 or ODQ73140.1 or ODQ74452.1 or ODQ76795.1
   Note: Included by getModelFromHomology

48. acetyl-CoA C-acyltransferase (butanoyl-CoA) (r_2284), EC 2.3.1.16
   CoA + 3-oxohexanoyl-CoA → acetyl-CoA + butanoyl-CoA  (peroxisome)
   Genes: ODQ76795.1 or ODQ70042.1 or ODQ74452.1 or ODQ76795.1 or ODQ70042.1 or ODQ73140.1 or ODQ74452.1 or ODQ76795.1
   Note: Included by getModelFromHomology

49. acyl-CoA oxidase (butanoyl-CoA) (r_2236), EC 1.3.3.6
   oxygen + butanoyl-CoA → hydrogen peroxide + but-2-enoyl-CoA  (peroxisome)
   Genes: ODQ73567.1
   Note: Included by getModelFromHomology

50. peroxisomal acyl-CoA thioesterase (4:0) (r_2232), EC 3.1.2.2
   H2O + butanoyl-CoA → CoA + H+ + butyrate  (peroxisome)
   Genes: ODQ69072.1
   Note: Identified from homology to Yarrowia lipolytica

51. acetyl-CoA C-acyltransferase (hexanoyl-CoA) (r_2285), EC 2.3.1.16
   CoA + 3-oxooctanoyl-CoA → acetyl-CoA + hexanoyl-CoA  (peroxisome)
   Genes: ODQ76795.1 or ODQ70042.1 or ODQ74452.1 or ODQ76795.1 or ODQ70042.1 or ODQ73140.1 or ODQ74452.1 or ODQ76795.1
   Note: Included by getModelFromHomology

52. acyl-CoA oxidase (hexanoyl-CoA) (r_2237), EC 1.3.3.6
   oxygen + hexanoyl-CoA → hydrogen peroxide + trans-hex-2-enoyl-CoA  (peroxisome)
   Genes: ODQ73567.1
   Note: Included by getModelFromHomology

53. peroxisomal acyl-CoA thioesterase (6:0) (r_2233), EC 3.1.2.2
   H2O + hexanoyl-CoA → CoA + H+ + hexanoate  (peroxisome)
   Genes: ODQ69072.1
   Note: Identified from homology to Yarrowia lipolytica

54. acetyl-CoA C-acyltransferase (stearoyl-CoA) (r_2286), EC 2.3.1.16
   CoA + 3-oxoicosanoyl-CoA → acetyl-CoA + stearoyl-CoA  (peroxisome)
   Genes: ODQ76795.1 or ODQ70042.1 or ODQ74452.1 or ODQ76795.1 or ODQ70042.1 or ODQ73140.1 or ODQ74452.1 or ODQ76795.1
   Note: Included by getModelFromHomology

55. acyl-CoA oxidase (octadecanoyl-CoA) (r_0124), EC 1.3.3.6
   oxygen + stearoyl-CoA → hydrogen peroxide + trans-octadec-2-enoyl-CoA  (peroxisome)
   Genes: ODQ73567.1
   Note: Included by getModelFromHomology

56. acetyl-CoA C-acyltransferase (icosanoyl-CoA) (r_2287), EC 2.3.1.16
   CoA + 3-oxodocosanoyl-CoA → acetyl-CoA + icosanoyl-CoA  (peroxisome)
   Genes: ODQ76795.1 or ODQ70042.1 or ODQ74452.1 or ODQ76795.1 or ODQ70042.1 or ODQ73140.1 or ODQ74452.1 or ODQ76795.1
   Note: Included by getModelFromHomology

57. acyl-CoA oxidase (icosanoyl-CoA) (r_2239), EC 1.3.3.6
   oxygen + icosanoyl-CoA → hydrogen peroxide + trans-icos-2-enoyl-CoA  (peroxisome)
   Genes: ODQ73567.1
   Note: Included by getModelFromHomology

58. acetyl-CoA C-acyltransferase (docosanoyl-CoA) (r_2288), EC 2.3.1.16
   CoA + 3-oxotetracosanoyl-CoA → acetyl-CoA + docosanoyl-CoA  (peroxisome)
   Genes: ODQ76795.1 or ODQ70042.1 or ODQ74452.1 or ODQ76795.1 or ODQ70042.1 or ODQ73140.1 or ODQ74452.1 or ODQ76795.1
   Note: Included by getModelFromHomology

59. acyl-CoA oxidase (docosanoyl-CoA) (r_2240), EC 1.3.3.6
   oxygen + docosanoyl-CoA → hydrogen peroxide + trans-docos-2-enoyl-CoA  (peroxisome)
   Genes: ODQ73567.1
   Note: Included by getModelFromHomology

60. acetyl-CoA C-acyltransferase (cis-tetradec-7-enoyl-CoA) (r_2289), EC 2.3.1.16
   CoA + 3-oxo-cis-hexadec-9-enoyl-CoA → acetyl-CoA + cis-tetradec-7-enoyl-CoA  (peroxisome)
   Genes: ODQ76795.1 or ODQ70042.1 or ODQ74452.1 or ODQ76795.1 or ODQ70042.1 or ODQ73140.1 or ODQ74452.1 or ODQ76795.1
   Note: Included by getModelFromHomology

61. acyl-CoA oxidase (cis-tetradec-7-enoyl-CoA) (r_2243), EC 1.3.3.6
   oxygen + cis-tetradec-7-enoyl-CoA → hydrogen peroxide + trans-2,cis-7-tetradecadienoyl-CoA  (peroxisome)
   Genes: ODQ73567.1
   Note: Included by getModelFromHomology

62. acetyl-CoA C-acyltransferase (cis-dodec-5-enoyl-CoA) (r_2290), EC 2.3.1.16
   CoA + 3-oxo-cis-tetradec-7-enoyl-CoA → acetyl-CoA + cis-dodec-5-enoyl-CoA  (peroxisome)
   Genes: ODQ76795.1 or ODQ70042.1 or ODQ74452.1 or ODQ76795.1 or ODQ70042.1 or ODQ73140.1 or ODQ74452.1 or ODQ76795.1
   Note: Included by getModelFromHomology

63. acyl-CoA oxidase (cis-dodec-5-enoyl-CoA) (r_2244), EC 1.3.3.6
   oxygen + cis-dodec-5-enoyl-CoA → hydrogen peroxide + trans-2,cis-5-dodecadienoyl-CoA  (peroxisome)
   Genes: ODQ73567.1
   Note: Included by getModelFromHomology

64. acetyl-CoA C-acyltransferase (cis-dec-3-enoyl-CoA) (r_2291), EC 2.3.1.16
   CoA + 3-oxo-cis-dodec-5-enoyl-CoA → acetyl-CoA + cis-dec-3-enoyl-CoA  (peroxisome)
   Genes: ODQ76795.1 or ODQ70042.1 or ODQ74452.1 or ODQ76795.1 or ODQ70042.1 or ODQ73140.1 or ODQ74452.1 or ODQ76795.1
   Note: Included by getModelFromHomology

65. acetyl-CoA C-acyltransferase (cis-hexadec-7-enoyl-CoA) (r_2292), EC 2.3.1.16
   CoA + 3-oxo-cis-octadec-9-enoyl-CoA → acetyl-CoA + cis-hexadec-7-enoyl-CoA  (peroxisome)
   Genes: ODQ76795.1 or ODQ70042.1 or ODQ74452.1 or ODQ76795.1 or ODQ70042.1 or ODQ73140.1 or ODQ74452.1 or ODQ76795.1
   Note: Included by getModelFromHomology

66. acyl-CoA oxidase (cis-hexadec-7-enoyl-CoA) (r_2246), EC 1.3.3.6
   oxygen + cis-hexadec-7-enoyl-CoA → hydrogen peroxide + trans-2,cis-7-hexadecadienoyl-CoA  (peroxisome)
   Genes: ODQ73567.1
   Note: Included by getModelFromHomology

67. acetyl-CoA C-acyltransferase (cis-tetradec-5-enoyl-CoA) (r_2293), EC 2.3.1.16
   CoA + 3-oxo-cis-hexadec-7-enoyl-CoA → acetyl-CoA + cis-tetradec-5-enoyl-CoA  (peroxisome)
   Genes: ODQ76795.1 or ODQ70042.1 or ODQ74452.1 or ODQ76795.1 or ODQ70042.1 or ODQ73140.1 or ODQ74452.1 or ODQ76795.1
   Note: Included by getModelFromHomology

68. acyl-CoA oxidase (cis-tetradec-5-enoyl-CoA) (r_2247), EC 1.3.3.6
   oxygen + cis-tetradec-5-enoyl-CoA → hydrogen peroxide + trans-2,cis-5-tetradecadienoyl-CoA  (peroxisome)
   Genes: ODQ73567.1
   Note: Included by getModelFromHomology

69. acetyl-CoA C-acyltransferase (cis-dodec-3-enoyl-CoA) (r_2294), EC 2.3.1.16
   CoA + 3-oxo-cis-tetradec-5-enoyl-CoA → acetyl-CoA + cis-dodec-3-enoyl-CoA  (peroxisome)
   Genes: ODQ76795.1 or ODQ70042.1 or ODQ74452.1 or ODQ76795.1 or ODQ70042.1 or ODQ73140.1 or ODQ74452.1 or ODQ76795.1
   Note: Included by getModelFromHomology

Genes: ODQ76795.1, ODQ70042.1, ODQ74452.1, ODQ73140.1, ODQ73567.1, ODQ72067.1, ODQ71577.1, ODQ76563.1, ODQ71255.1, ODQ72730.1, ODQ73471.1, ODQ69072.1